One subsystem of Lactobacillus rhamnosus strain 541_LRHA (Tjmoutinho/Lactobacillus), a genome-scale metabolic model of Lacticaseibacillus rhamnosus: 11 reactions and 7 genes.
The model file names no subsystems; reactions are grouped by the subsystem or pathway that their identifiers have in BiGG, VMH, KEGG or MetaCyc, so a group may be only a fragment of its pathway.

- NADP + 5-Methyltetrahydrofolate <=> NADPH + H+ + 5-10-Methylenetetrahydrofolate in the cytosol. 5-methyltetrahydrofolate:NADP+ oxidoreductase (EC 1.5.1.20), encoded by 47715__SBML_DOTkSBML_DOT__peg_._2897.
- NADP + 5-10-Methylenetetrahydrofolate <=> NADPH + 5-10-Methenyltetrahydrofolate in the cytosol. 5,10-methylenetetrahydrofolate:NADP+ oxidoreductase (EC 1.5.1.5), encoded by 47715__SBML_DOTkSBML_DOT__peg_._453 and 47715__SBML_DOTkSBML_DOT__peg_._453.
- H2O + 5-10-Methenyltetrahydrofolate <=> H+ + 10-Formyltetrahydrofolate in the cytosol. 5,10-Methenyltetrahydrofolate 5-hydrolase(decyclizing) (EC 3.5.4.9), encoded by 47715__SBML_DOTkSBML_DOT__peg_._2714 or (47715__SBML_DOTkSBML_DOT__peg_._453 and 47715__SBML_DOTkSBML_DOT__peg_._453).
- ATP + Formate + Tetrahydrofolate <=> ADP + Phosphate + 10-Formyltetrahydrofolate in the cytosol. Formate:tetrahydrofolate ligase (ADP-forming) (EC 6.3.4.3), encoded by 47715__SBML_DOTkSBML_DOT__peg_._2714.
- 2 H+ + Tetrahydrofolate + N-Formyl-GAR <=> H2O + 5-10-Methenyltetrahydrofolate + GAR in the cytosol. rxn03005 (EC 2.1.2.2), encoded by 47715__SBML_DOTkSBML_DOT__peg_._2730.
- H2O + 5-10-Methenyltetrahydrofolate <=> H+ + 5-Formyltetrahydrofolate in the cytosol. S-Aminomethyldihydrolipoylprotein:(6S)-tetrahydrofolate aminomethyltransferase (ammonia-forming) (EC 2.1.2.10), encoded by 47715__SBML_DOTkSBML_DOT__peg_._2730.
- L-Glutamate + 5-Formyltetrahydrofolate <=> H+ + Tetrahydrofolate + N-Formyl-L-glutamate in the cytosol. 5-Formyltetrahydrofolate:L-glutamate N-formiminotransferase (EC 2.1.2.5), encoded by 47715__SBML_DOTkSBML_DOT__peg_._466.
- NADP + Tetrahydrofolate <=> NADPH + H+ + Dihydrofolate in the cytosol. 5,6,7,8-Tetrahydrofolate:NADP+ oxidoreductase (EC 1.5.1.3), encoded by 47715__SBML_DOTkSBML_DOT__peg_._2048.
- NADP + Dihydrofolate <=> NADPH + H+ + Folate in the cytosol. Dihydrofolate:NADP+ oxidoreductase (EC 1.5.1.3), encoded by 47715__SBML_DOTkSBML_DOT__peg_._2048.
- ATP + 5-Formyltetrahydrofolate => ADP + Phosphate + 5-10-Methenyltetrahydrofolate in the cytosol. 5-Formyltetrahydrofolate cyclo-ligase (ADP-forming) (EC 6.3.3.2), encoded by 47715__SBML_DOTkSBML_DOT__peg_._2778.
- NAD + 5-Methyltetrahydrofolate <=> NADH + H+ + 5-10-Methylenetetrahydrofolate in the cytosol. 5-methyltetrahydrofolate:NAD+ oxidoreductase (EC 1.5.1.20), encoded by 47715__SBML_DOTkSBML_DOT__peg_._2897.

Subsystem: One carbon pool by folate